A KEGG organism pathway
Organism: Enterobacter sp. SGAir0187 (Prokaryotes > Bacteria > Enterobacteria > Enterobacter)
Projected from a reference pathway through KEGG orthologs, so not all of it need apply to this organism.

[Reactions]
- Methylphosphonate => alpha-D-Ribose 1-methylphosphonate 5-triphosphate. ATP + Methylphosphonate <=> alpha-D-Ribose 1-methylphosphonate 5-triphosphate + Adenine (R10185, EC 2.7.8.37). Catalysed by alpha-D-ribose 1-methylphosphonate 5-triphosphate synthase subunit PhnL: phnL (CWR52_10730); alpha-D-ribose 1-methylphosphonate 5-triphosphate synthase subunit PhnI: CWR52_10715; alpha-D-ribose 1-methylphosphonate 5-triphosphate synthase subunit PhnH: phnH (CWR52_10710); alpha-D-ribose 1-methylphosphonate 5-triphosphate synthase subunit PhnG: phnG (CWR52_10705).
- alpha-D-Ribose 1-methylphosphonate 5-triphosphate => alpha-D-Ribose 1-methylphosphonate 5-phosphate. alpha-D-Ribose 1-methylphosphonate 5-triphosphate + H2O <=> alpha-D-Ribose 1-methylphosphonate 5-phosphate + Diphosphate (R10186, EC 3.6.1.63). Catalysed by alpha-D-ribose 1-methylphosphonate 5-triphosphate diphosphatase: CWR52_10735.
- alpha-D-Ribose 1-methylphosphonate 5-phosphate => Methane + alpha-D-Ribose 1,2-cyclic phosphate 5-phosphate. alpha-D-Ribose 1-methylphosphonate 5-phosphate + S-Adenosyl-L-methionine + Reduced acceptor <=> alpha-D-Ribose 1,2-cyclic phosphate 5-phosphate + Methane + L-Methionine + 5'-Deoxyadenosine + Acceptor (R10204, EC 4.7.1.1). Catalysed by alpha-D-ribose 1-methylphosphonate 5-phosphate C-P lyase: CWR52_10720.
- alpha-D-Ribose 1,2-cyclic phosphate 5-phosphate => D-Ribose 1,5-bisphosphate. alpha-D-Ribose 1,2-cyclic phosphate 5-phosphate + H2O <=> D-Ribose 1,5-bisphosphate (R10205, EC 3.1.4.55). Catalysed by phosphoribosyl 1,2-cyclic phosphate phosphodiesterase: phnP (CWR52_10750).
- 2-Aminoethylphosphonate => 2-Acetamidoethylphosphonate. Acetyl-CoA + 2-Aminoethylphosphonate <=> 2-Acetamidoethylphosphonate + CoA (R11479, EC 2.3.1.280). Catalysed by (aminoalkyl)phosphonate N-acetyltransferase / [protein]-L-lysine N-acetyltransferase: CWR52_10745.

Name of this pathway: Phosphonate and phosphinate metabolism - Enterobacter sp. SGAir0187
KEGG pathway lni00440
Class: Metabolism > Metabolism of other amino acids
